Path2Models BMID000000141008: Retinol metabolism
Organism: Yersinia enterocolitica serotype O:8 / biotype 1B (strain 8081)
2 reactions and 1 gene.
The model assigns no subsystems; reactions are grouped by the KEGG pathway of their KEGG reaction, so a group may be only a fragment of its pathway. Arrows are two-way because the pipeline did not curate directions.

1. retinol:NAD+ oxidoreductase, EC 1.1.1.1, 1.1.1.105
   H(+) + NADH(2-) + retinal <-> all-trans-retinol + NAD(+)  (intracellular)
   Genes: YE2821

2. retinol: NADP+ oxidoreductase, EC 1.1.1.-, 1.1.1.105, 1.1.1.300
   H(+) + retinal + NADPH <-> all-trans-retinol + NADP(+)  (intracellular)
   Genes: YE2821